One subsystem of Bdivergens1802A (maureencarey/paradigm), a genome-scale metabolic model of an organism or community that the file does not name: 3 reactions and 2 genes.
The model file names no subsystems; reactions are grouped by the subsystem or pathway that their identifiers have in BiGG, VMH, KEGG or MetaCyc, so a group may be only a fragment of its pathway.

1. Ferredoxin---NADP+ reductase, EC 1.18.1.2
   2 Reduced ferredoxin + H+ + NADP+ → 2 Oxidized ferredoxin + NADPH  (cytoplasm)
   Genes: Bdiv_002800c-t42_1-p1

2. Cytochrome b6/f complex
   2 Plastocyanin(Cu2+) + Plastoquinol → 4 H+ + 2 Plastocyanin(Cu+) + Plastoquinone  (cytoplasm)
   Genes: Bdiv_031480c-t42_1-p1

3. Cyclic Electron Flow
   Reduced ferredoxin + 2 Plastocyanin(Cu2+) → Oxidized ferredoxin + 4 H+ + 2 Plastocyanin(Cu+)  (cytoplasm)
   Genes: Bdiv_002800c-t42_1-p1

Subsystem: Photosynthesis